Glycolysis/gluconeogenesis in Escherichia coli 3 4870
Subsystem of AGORA2 Escherichia coli 3 4870, a genome-scale metabolic model of Escherichia coli 3 4870, version 2.01. It holds 37 reactions and 61 genes.

reaction | equation | compartment | EC | gene rule | PMID
6-phospho-beta-glucosidase | Water + Salicin 6-phosphate -> 2-(Hydroxymethyl)phenol + D-Glucose 6-phosphate | cytosol | 3.2.1.86 | WP_000078748.1 or BC29_RS07240 or WP_000110348.1 or WP_001301828.1 | -
alpha-D-Glucose 6-phosphate ketol-isomerase | D-Glucose 6-phosphate <-> beta-D-glucose 6-phosphate | cytosol | 5.3.1.9 | BC29_RS01495 or WP_000789986.1 | -
beta-D-Glucose 6-phosphate ketol-isomerase | beta-D-glucose 6-phosphate <-> D-Fructose 6-phosphate | cytosol | 5.3.1.9 | WP_000789986.1 or BC29_RS01495 | -
Phosphofructokinase | ATP + D-Fructose 6-phosphate -> ADP + D-Fructose 1,6-bisphosphate + proton | cytosol | 2.7.1.11 | 1005450.3.2421_23.peg or 1005450.3.4922_22.peg | -
Fructose-Bisphosphate Aldolase | D-Fructose 1,6-bisphosphate <-> Dihydroxyacetone phosphate + Glyceraldehyde 3-phosphate | cytosol | 4.1.2.13 | 1005450.3.2884_4.peg or 1005450.3.3787_5.peg or 1005450.3.4369_5.peg | -
Triose-Phosphate Isomerase | Dihydroxyacetone phosphate <-> Glyceraldehyde 3-phosphate | cytosol | 5.3.1.1 | 1005450.3.4926_45.peg | -
Glyceraldehyde-3-Phosphate Dehydrogenase | Glyceraldehyde 3-phosphate + Nicotinamide adenine dinucleotide + hydrogenphosphate <-> 3-Phospho-D-glyceroyl phosphate + proton + Nicotinamide adenine dinucleotide - reduced | cytosol | 1.2.1.12, 1.2.1.59 | - | -
Acylphosphatase | 3-Phospho-D-glyceroyl phosphate + Water -> 3-Phospho-D-glycerate + proton + hydrogenphosphate | cytosol | 3.6.1.7 | BC29_RS18790 | -
Phosphoglycerate Kinase | 3-Phospho-D-glycerate + ATP <-> 3-Phospho-D-glyceroyl phosphate + ADP | cytosol | 2.7.2.3 | 1005450.3.3788_30.peg | -
Phosphoglycerate Mutase | D-Glycerate 2-phosphate <-> 3-Phospho-D-glycerate | cytosol | 5.4.2.1, 5.4.2.11, 5.4.2.12 | 1005450.3.132_33.peg or 1005450.3.4528_34.peg or 1005450.3.964_33.peg | -
Fructose-Bisphosphatase | D-Fructose 1,6-bisphosphate + Water -> D-Fructose 6-phosphate + hydrogenphosphate | cytosol | 3.1.3.11 | 1005450.3.3797_10.peg or 1005450.3.4932_10.peg or 1005450.3.5253_8.peg | -
Glucose-6-Phosphate Isomerase | D-Glucose 6-phosphate <-> D-Fructose 6-phosphate | cytosol | 5.3.1.9 | 1005450.3.5036_27.peg | -
phosphoglucomutase | beta D-Glucose 1-phosphate <-> beta-D-glucose 6-phosphate | cytosol | 5.4.2.2 | (WP_000775783.1 or BC29_RS15295) or (BC29_RS15295 or WP_000775783.1) | -
Phosphoglucomutase | D-Glucose 1-phosphate <-> D-Glucose 6-phosphate | cytosol | 5.4.2.2, 5.4.2.5, 5.4.2.8 | BC29_RS20370 or (BC29_RS15295 or WP_000775783.1) | -
Salicin 6 phosphate glucohydrolase | Water + Salicin 6-phosphate -> 2-(Hydroxymethyl)phenol + beta-D-glucose 6-phosphate | cytosol | 3.2.1.86 | BC29_RS08200 or (WP_000078748.1 or BC29_RS07240 or WP_001301828.1 or WP_000110348.1) or (WP_001301828.1 or WP_000110348.1 or WP_000078748.1 or BC29_RS07240) | -
Arbutin 6-phosphate glucohydrolase | Arbutin 6-phosphate + Water -> D-Glucose 6-phosphate + Hydroquinone | cytosol | 3.2.1.86 | WP_001301828.1 or WP_000110348.1 or BC29_RS07240 or WP_000078748.1 | -
Arbutin 6-phosphate glucohydrolase | Arbutin 6-phosphate + Water -> beta-D-glucose 6-phosphate + Hydroquinone | cytosol | 3.2.1.86 | BC29_RS08200 or (WP_001301828.1 or WP_000110348.1 or BC29_RS07240 or WP_000078748.1) or (WP_000110348.1 or WP_001301828.1 or BC29_RS07240 or WP_000078748.1) | -
alpha-D-Hexose 1-phosphate 1,6-phosphomutase | alpha-D-Hexose 1-phosphate <-> alpha-D-Hexose 6-phosphate | cytosol | - | BC29_RS15295 or WP_000775783.1 | -
alcohol dehydrogenase (ethanol) | Ethanol + Nicotinamide adenine dinucleotide <-> Acetaldehyde + proton + Nicotinamide adenine dinucleotide - reduced | cytosol | 1.1.1.1, 1.1.1.71 | (BC29_RS00335 or BC29_RS22070 or BC29_RS14655 or BC29_RS16120 or BC29_RS03885) or (BC29_RS22070 or BC29_RS14655 or BC29_RS00335 or BC29_RS03885 or BC29_RS16120) | -
Aldehyde Dehydrogenase (Acetaldehyde, NAD) | Acetaldehyde + Water + Nicotinamide adenine dinucleotide -> Acetate + 2 proton + Nicotinamide adenine dinucleotide - reduced | cytosol | 1.2.1.3, 1.2.1.5 | WP_000115947.1 or WP_000048659.1 or WP_001301920.1 or WP_001075665.1 or WP_000153502.1 | -
Acetyl Coenzyme A Synthetase | Acetate + ATP + Coenzyme A -> Acetyl-CoA + AMP + Diphosphate | cytosol | 6.2.1.1 | BC29_RS01270 or WP_000078217.1 | -
pyruvate dehydrogenase (dihydrolipoamide) reversible | S-Acetyldihydrolipoamide + Coenzyme A <-> Acetyl-CoA + dihydrolipoamide | cytosol | 2.3.1.12 | BC29_RS23235 | -
pyruvate dehydrogenase (dihydrolipoamide dehydrogenase) | dihydrolipoamide + Nicotinamide adenine dinucleotide -> proton + lipoamide + Nicotinamide adenine dinucleotide - reduced | cytosol | 1.8.1.4 | BC29_RS23230 or BC29_RS23230 or BC29_RS22210 | -
aldehyde dehydrogenase D glyceraldehyde NAD | D-Glyceraldehyde + Water + Nicotinamide adenine dinucleotide -> D-glycerate + 2 proton + Nicotinamide adenine dinucleotide - reduced | cytosol | - | WP_001301920.1 or WP_000153502.1 or WP_001075665.1 or WP_000115947.1 or WP_000048659.1 | -
6-phospho-beta-glucosidase | 6-Phospho-beta-D-glucosyl-(1,4)-D-glucose + Water -> D-Glucose 6-phosphate + D-glucose | cytosol | 3.2.1.86 | (BC29_RS07240 or WP_000078748.1 or WP_000110348.1 or WP_001301828.1) or (BC29_RS07240 or WP_000078748.1 or WP_001301828.1 or WP_000110348.1) | -
aldose 1-epimerase (glucose), reversible | beta D-glucose <-> D-glucose | cytosol | 5.1.3.3 | (WP_001167549.1 or BC29_RS20045) or BC29_RS20030 | -
Hexokinase (D-Glucose:ATP) | ATP + D-glucose -> ADP + D-Glucose 6-phosphate + proton | cytosol | 2.7.1.1, 2.7.1.2 | WP_000170346.1 or BC29_RS09460 | -
Enolase | D-Glycerate 2-phosphate <-> Water + Phosphoenolpyruvate | cytosol | 4.2.1.11 | 1005450.3.3614_3.peg | -
Pyruvate Kinase | ADP + proton + Phosphoenolpyruvate -> ATP + Pyruvate | cytosol | 2.7.1.40 | 1005450.3.2372_36.peg or 1005450.3.2567_36.peg | -
L-Lactate Dehydrogenase | L-lactate + Nicotinamide adenine dinucleotide <-> proton + Nicotinamide adenine dinucleotide - reduced + Pyruvate | cytosol | 1.1.1.27 | BC29_RS03810 or BC29_RS03810 | -
phosphoenolpyruvate synthase | ATP + Water + Pyruvate -> AMP + 2 proton + Phosphoenolpyruvate + hydrogenphosphate | cytosol | 2.7.9.2 | BC29_RS13335 or WP_000069325.1 | -
fructose-1-phosphate kinase | ATP + D-Fructose 1-phosphate -> ADP + D-Fructose 1,6-bisphosphate + proton | cytosol | 2.7.1.56 | (unknown gene and (BC29_RS10705 or WP_000091263.1)) or (BC29_RS20040 or WP_000053415.1) | -
Glucose-1-phosphatase, irreversible | D-Glucose 1-phosphate + Water -> D-glucose + hydrogenphosphate | cytosol | - | BC29_RS18310 | -
glucose-1-phosphate adenylyltransferase | ATP + D-Glucose 1-phosphate + proton -> ADP alpha-D-glucoside(2-) + Diphosphate | cytosol | 2.7.7.27 | (WP_000253975.1 or BC29_RS04845) and unknown gene | -
ATPD-glucose 6-phosphotransferase | ATP + beta D-glucose -> ADP + beta-D-glucose 6-phosphate + proton | cytosol | 2.7.1.1 | WP_000170346.1 or BC29_RS09460 | -
3-Phospho-D-erythronate hydro-lyase | 3-Phospho-D-erythronate <-> Water + Phosphoenol-4-deoxy-3-tetrulosonate | cytosol | - | WP_001255621.1 or BC29_RS10275 | -
Phosphofructokinase | ATP + D-Tagatose 6-phosphate -> ADP + proton + D-Tagatose 1,6-biphosphate | cytosol | 2.7.1.11 | ((BC29_RS10705 or WP_000091263.1) and unknown gene) or BC29_RS02040 or (BC29_RS20040 or WP_000053415.1) | -

Genes: WP_000078748.1, BC29_RS07240, WP_000110348.1, WP_001301828.1, BC29_RS08200, BC29_RS01270, WP_000078217.1, BC29_RS18790, BC29_RS15295, WP_000775783.1, BC29_RS00335, BC29_RS22070, BC29_RS14655, BC29_RS16120, BC29_RS03885, WP_000115947.1, WP_000048659.1, WP_001301920.1, WP_001075665.1, WP_000153502.1, 1005450.3.3614_3.peg, 1005450.3.2884_4.peg, 1005450.3.3787_5.peg, 1005450.3.4369_5.peg, 1005450.3.3797_10.peg, 1005450.3.4932_10.peg, 1005450.3.5253_8.peg, BC29_RS10705, WP_000091263.1, BC29_RS20040, WP_000053415.1, BC29_RS18310, BC29_RS01495, WP_000789986.1, WP_001167549.1, BC29_RS20045, BC29_RS20030, WP_000253975.1, BC29_RS04845, WP_000170346.1, BC29_RS09460, BC29_RS03810, BC29_RS23235, BC29_RS23230, BC29_RS22210, WP_001255621.1, BC29_RS10275, 1005450.3.2421_23.peg, 1005450.3.4922_22.peg, BC29_RS02040, 1005450.3.5036_27.peg, 1005450.3.3788_30.peg, 1005450.3.132_33.peg, 1005450.3.4528_34.peg, 1005450.3.964_33.peg, BC29_RS20370, BC29_RS13335, WP_000069325.1, 1005450.3.2372_36.peg, 1005450.3.2567_36.peg, 1005450.3.4926_45.peg